One subsystem of AGORA 1.03 Enterococcus saccharolyticus DSM8903, a genome-scale metabolic model of Enterococcus saccharolyticus DSM8903: 4 reactions and 6 genes.

reaction | equation | compartment | EC | gene rule | PMID
Sulfate adenyltransferase | ATP + GTP + H2O + sulfate -> 5-adenylyl sulfate(2-) + GDP + phosphate + Diphosphate | cytosol | 2.7.7.4 | g.1031.peg.613 and g.1031.peg.171 | -
AMP,sulfite:(FAD) oxidoreductase | AMP + FAD + 2 H+ + Sulfite <-> 5-adenylyl sulfate(2-) + FADH2 | cytosol | - | g.1031.peg.287 and g.1031.peg.452 | -
Thioredoxin reductase (EC 1.8.1.9) | H+ + NADPH + Oxidized thioredoxin <-> NADP+ + Reduced thioredoxin | cytosol | - | g.1031.peg.2857 | -
Thiosulfate thiol sulfurtransferase | 2 Reduced glutathione + thiosulfate(2-) <-> Oxidized glutathione + Hydrogen sulfide + Sulfite | cytosol | - | g.1031.peg.1887 | -

Subsystem: Sulfur metabolism